Purine catabolism in Streptococcus gallolyticus subsp gallolyticus TX20005
Subsystem of AGORA2 Streptococcus gallolyticus subsp gallolyticus TX20005, a genome-scale metabolic model of Streptococcus gallolyticus subsp gallolyticus TX20005, version 2.01. It holds 11 reactions and 15 genes.

- 5-amino-1-(5-phospho-D-ribosyl)imidazole-4-carboxylate + H+ → 5-amino-1-(5-phospho-D-ribosyl)imidazole + CO2 in the cytosol. 5aizc decarboxylase (EC 4.1.1.21), encoded by (HMPREF9352_RS00110 and HMPREF9352_RS00115) or HMPREF9352_RS00115 or HMPREF9352_RS00110. MetaNetX MNXR81638.
- 5-Hydroxyisourate + H2O ⇌ 5-Hydroxy-2-oxo-4-ureido-2,5-dihydro-1H-imidazole-5-carboxylate + H+ in the cytosol. 5-Hydroxyisourate amidohydrolase, encoded by HMPREF9352_RS04770 or FOC63_RS09135 [WP_043878556.1].
- Adenosine + H2O + H+ → Inosine + Ammonium in the cytosol. Adenosine Deaminase (EC 3.5.4.4), encoded by add [WP_009854576.1] or HMPREF9352_RS07310. Rhea 24411; KEGG R01560; MetaNetX MNXR95432.
- Inosine + phosphate ⇌ Hypoxanthine + alpha-D-Ribose 1-phosphate in the cytosol. Purine-Nucleoside Phosphorylase (Inosine) (EC 2.4.2.1, 2.4.2.15), encoded by (HMPREF9352_RS04625 or HMPREF9352_RS00105 or HMPREF9352_RS04640) or (deoD [WP_009854055.1] or FOC63_RS08985 [WP_003064461.1]) or nadC [WP_043878674.1]. Rhea 27649; KEGG R01863; MetaNetX MNXR103347.
- Deoxyinosine + phosphate ⇌ 2-Deoxy-D-ribose 1-phosphate + Hypoxanthine in the cytosol. Purine-Nucleoside Phosphorylase (Deoxyinosine) (EC 2.4.2.1, 2.4.2.4), encoded by (HMPREF9352_RS04625 or HMPREF9352_RS00105 or HMPREF9352_RS04640) or (FOC63_RS08985 [WP_003064461.1] or deoD [WP_009854055.1]). Rhea 27753; KEGG R02748; MetaNetX MNXR103348.
- 2-deoxyadenosine + phosphate ⇌ 2-Deoxy-D-ribose 1-phosphate + Adenine in the cytosol. Purine-Nucleoside Phosphorylase (Deoxyadenosine) (EC 2.4.2.1), encoded by (HMPREF9352_RS04640 or HMPREF9352_RS04625 or HMPREF9352_RS00105) or (deoD [WP_009854055.1] or FOC63_RS08985 [WP_003064461.1]). Rhea 27745; KEGG R02557; MetaNetX MNXR103344.
- Deoxyguanosine + phosphate ⇌ 2-Deoxy-D-ribose 1-phosphate + Guanine in the cytosol. Purine-Nucleoside Phosphorylase (Deoxyguanosine) (EC 2.4.2.1, 2.4.2.4), encoded by (HMPREF9352_RS04625 or HMPREF9352_RS00105 or HMPREF9352_RS04640) or (FOC63_RS08985 [WP_003064461.1] or deoD [WP_009854055.1]). Rhea 27741; KEGG R01969; MetaNetX MNXR103346.
- Guanine + H2O + H+ → Ammonium + Xanthine in the cytosol. Guanine Deaminase (EC 3.5.4.3), encoded by HMPREF9352_RS07310 or add [WP_009854576.1]. Rhea 14668; KEGG R01676; MetaNetX MNXR100464.
- 5-Phospho-alpha-D-ribose 1-diphosphate + Xanthine → Diphosphate + Xanthosine 5-phosphate in the cytosol. xanthine phosphoribosyltransferase (EC 2.4.2.22, 2.4.2.8), encoded by HMPREF9352_RS10820 or (HMPREF9352_RS05055 or FOC63_RS09425 [WP_009854130.1]). KEGG R02142; MetaNetX MNXR105243.
- Guanosine + phosphate ⇌ Guanine + alpha-D-Ribose 1-phosphate in the cytosol. Purine-Nucleoside Phosphorylase (Guanosine) (EC 2.4.2.1, 2.4.2.15), encoded by (HMPREF9352_RS04625 or HMPREF9352_RS00105 or HMPREF9352_RS04640) or (deoD [WP_009854055.1] or FOC63_RS08985 [WP_003064461.1]) or nadC [WP_043878674.1]. Rhea 13236; KEGG R02147; MetaNetX MNXR103345.
- Nebularine + phosphate ⇌ Purine + alpha-D-Ribose 1-phosphate in the cytosol. Purine nucleoside:orthophosphate ribosyltransferase, encoded by FOC63_RS08985 [WP_003064461.1] or deoD [WP_009854055.1].